Organism: Rattus norvegicus
Category: Metabolic

## Summary
A triglyceride (TG, triacylglycerol, TAG, or triacylglyceride) is an ester derived from glycerol and three fatty acids. Triglycerides are the main constituents of body fat in humans and other animals, as well as vegetable fat. They are also present in the blood to enable the bidirectional transference of adipose fat and blood glucose from the liver, and are a major component of human skin oils (Wikipedia). De novo biosynthesis of triglycerides is also known as the phosphatidic acid pathway, and it is mainly associated with the liver and adipose tissue. All membrane-localized enzymes are coloured dark green in the image. First, dihydroxyacetone phosphate (or glycerone phosphate) from glycolysis is used by the cytosolic enzyme glycerol-3-phosphate dehydrogenase [NAD(+)] to synthesize sn-glycerol 3-phosphate. Second, the mitochondrial outer membrane enzyme glycerol-3-phosphate acyltransferase esterifies an acyl-group to the sn-1 position of sn-glycerol 3-phosphate to form 1-acyl-sn-glycerol 3-phosphate (lysophosphatidic acid or LPA). The next three steps are localized to the endoplasmic reticulum membrane. The enzyme 1-acyl-sn-glycerol-3-phosphate acyltransferase converts LPA into phosphatidic acid (1,2-diacyl-sn-glycerol 3-phosphate) by esterifying an acyl-group to the sn-2 position of the glycerol backbone. Next, magnesium-dependent phosphatidate phosphatase catalyzes the conversion of phosphatidic acid into diacylglycerol. Last, the enzyme diacylglycerol O-acyltransferase synthesizes triacylglycerol from diacylglycerol and a fatty acyl-CoA.

## Proteins
Glycerol-3-phosphate dehydrogenase [NAD(+)] (Gpd1l, D3ZAP9); Glycerol-3-phosphate acyltransferase 2, mitochondrial (Gpat2, D3ZI76); 1-acylglycerol-3-phosphate O-acyltransferase 1; Lipin 2; Diacylglycerol O-acyltransferase 1 (Dgat1, Q9ERM3)

## Metabolites
Coenzyme A; DG(18:1(11Z)/20:2(11Z,14Z)/0:0); Dihydroxyacetone phosphate; Eicosadienoyl-CoA; Eicosatetraenoyl-CoA; Glycerol 3-phosphate; Hydrogen Ion; LPA(18:1(11Z)/0:0); NAD; NADH; PA(18:1(11Z)/20:2(11Z,14Z)); Phosphate; TG(18:1(11Z)/20:2(11Z,14Z)/20:4(8Z,11Z,14Z,17Z)); Water; cis-Vaccenoyl-CoA

## Steps
1. NADH + Dihydroxyacetone phosphate + Hydrogen Ion => NAD + Glycerol 3-phosphate; enzyme: Glycerol-3-phosphate dehydrogenase [NAD(+)], cytoplasmic (Gpd1l)
2. Glycerol 3-phosphate + cis-Vaccenoyl-CoA => Coenzyme A + LPA(18:1(11Z)/0:0); enzyme: Glycerol-3-phosphate acyltransferase 2, mitochondrial (Gpat2)
3. Transport: LPA(18:1(11Z)/0:0) [Mitochondrial Outer Membrane] => LPA(18:1(11Z)/0:0) [Endoplasmic Reticulum Membrane]
4. Eicosadienoyl-CoA + LPA(18:1(11Z)/0:0) => Coenzyme A + PA(18:1(11Z)/20:2(11Z,14Z)); enzyme: 1-acylglycerol-3-phosphate O-acyltransferase 1
5. Water + PA(18:1(11Z)/20:2(11Z,14Z)) => DG(18:1(11Z)/20:2(11Z,14Z)/0:0) + Phosphate; enzyme: Lipin 2
6. DG(18:1(11Z)/20:2(11Z,14Z)/0:0) + Eicosatetraenoyl-CoA => TG(18:1(11Z)/20:2(11Z,14Z)/20:4(8Z,11Z,14Z,17Z)) + Coenzyme A; enzyme: Diacylglycerol O-acyltransferase (Dgat1)

## Linked pathways
Glycolysis via Dihydroxyacetone phosphate

Pathway: De Novo Triacylglycerol Biosynthesis TG(18:1(11Z)/20:2(11Z,14Z)/20:4(8Z,11Z,14Z,17Z)) (SMP0090279, PW091299)